blankName (QuantitativeBiology/ai-hackathon-humangem): Histidine metabolism
Organism: Homo sapiens
20 reactions and 56 genes.

reaction | equation | compartment | EC | gene rule | PMID
MAR04426 | acetylcarnosine + CoA + H+ <=> acetyl-CoA + carnosine | cytosol | 2.3.1.88 | NAA10 or NAA60 or NAA30 or NAA11 or NAA15 or NAA20 | 9916263, 11390029, 1127438
MAR05338 | acetyl-CoA + S-[2-carboxy-1-(1H-imidazol-4-yl)ethyl]-L-cysteine => CoA + H+ + N-acetyl-S-[2-carboxy-1-(1H-imidazol-4-yl)ethyl]-L-cysteine | cytosol | 2.3.1.199 | ELOVL5 or ELOVL1 or ELOVL4 or ELOVL3 or ELOVL7 or ELOVL6 or ELOVL2 | 8898873, 11669511
MAR05339 | H2O + N-acetyl-S-[2-carboxy-1-(1H-imidazol-4-yl)ethyl]-L-cysteine <=> acetate + S-[2-carboxy-1-(1H-imidazol-4-yl)ethyl]-L-cysteine | cytosol | 3.5.1.- | SIRT2 or SIRT6 or ACER3 or SIRT1 or SIRT5 or OARD1 or ACY3 or MACROD1 or NAAA or SIRT3 or NTAQ1 or NTAN1 or MACROD2 or SIRT7 | 11669511, 8898873
MAR05336 | 2 H2O + S-[2-carboxy-1-(1H-imidazol-4-yl)ethyl]glutathione <=> glutamate + glycine + S-[2-carboxy-1-(1H-imidazol-4-yl)ethyl]-L-cysteine | cytosol | 3.5.1.- | SIRT2 or SIRT6 or ACER3 or SIRT1 or SIRT5 or OARD1 or ACY3 or MACROD1 or NAAA or SIRT3 or NTAQ1 or NTAN1 or MACROD2 or SIRT7 | -
5-Formiminotetrahydrofolate:L-glutamate N-formiminotransferase | 5-formiminotetrahydrofolate + glutamate <=> H+ + N-formimino-L-glutamate + THF | cytosol | 2.1.2.5 | FTCD | 10773664, 13672973, 14697341, 15272307, 7050870, 9677387
MAR05340 | H2O + S-[2-carboxy-1-(1H-imidazol-4-yl)ethyl]-L-cysteine => NH4+ + S-[2-carboxy-1-(1H-imidazol-4-yl)ethyl]-3-thiolactate | cytosol | 3.5.1.- | SIRT2 or SIRT6 or ACER3 or SIRT1 or SIRT5 or OARD1 or ACY3 or MACROD1 or NAAA or SIRT3 or NTAQ1 or NTAN1 or MACROD2 or SIRT7 | 11669511
Imidazole acetaldehyde:NAD+ oxidoreductase | H2O + imidazole-4-acetaldehyde + NAD+ => 2 H+ + imidazole-4-acetate + NADH | mitochondria | 1.2.1.4, 1.2.1.5 | ALDH2 or ALDH1B1 or ALDH7A1 | -
Formation of homocarnosine | 4-aminobutyrate + ATP + histidine => AMP + H+ + homocarnosine + PPi | cytosol | 6.3.2.11 | CARNS1 | 448355, 487087
Hydrolysis of homocarnosine | H2O + homocarnosine => 4-aminobutyrate + histidine | cytosol | 3.4.13.18, 3.4.13.20 | CNDP2 or CNDP1 | 2334521, 4026801
L-histidine carboxy-lyase (histamine-forming) | H+ + histidine => CO2 + histamine | cytosol | 4.1.1.22, 4.1.1.28 | DDC or HDC | 11513473, 6778871
S-Adenosyl-L-methionine:histamine N-tele-methyltransferase | histamine + SAM => H+ + N-methylhistamine + SAH | cytosol | 2.1.1.8 | HNMT | -
N-methylhistamine:oxygen oxidoreductase (deaminating) | H2O + N-methylhistamine + O2 => H+ + H2O2 + methylimidazole-acetaldehyde + NH3 | cytosol | 1.4.3.4 | AOC1 or MAOB or AOC3 or AOC2 or MAOA | -
3-Methylimidazole acetaldehyde:NAD+ oxidoreductase | H2O + methylimidazole-acetaldehyde + NAD+ => 2 H+ + methylimidazoleacetic acid + NADH | cytosol | 1.2.1.5 | ALDH3B1 or ALDH3A1 or ALDH3B2 or ALDH1A3 | -
1H-Imidazole-4-ethanamine:oxygen oxidoreductase (deaminating) (copper-containing) | H2O + histamine + O2 => H+ + H2O2 + imidazole-4-acetaldehyde + NH3 | cytosol | 1.4.3.6, 1.4.3.21, 1.4.3.22 | AOC1 or AOC3 or AOC2 | -
Imidazole acetaldehyde:NAD+ oxidoreductase | H2O + imidazole-4-acetaldehyde + NAD+ => 2 H+ + imidazole-4-acetate + NADH | cytosol | 1.2.1.3 | ALDH3A2 or ALDH2 or ALDH1B1 or ALDH9A1 or ALDH7A1 | -
L-histidine ammonia-lyase (urocanate-forming) | histidine => H+ + NH3 + urocanate | cytosol | 4.3.1.3 | HAL | 9432011
4,5-Dihydro-4-oxo-5-imidazolepropanoate hydro-lyase | H2O + urocanate => 4-imidazolone-5-propanoate | cytosol | 4.2.1.49 | UROC1 | 14702039
4-imidazolone-5-propanoate amidohydrolase | 4-imidazolone-5-propanoate + H2O => H+ + N-formimino-L-glutamate | cytosol | 3.5.2.7 | AMDHD1 | 13739526, 13914653
MAR05337 | GSH + urocanate <=> S-[2-carboxy-1-(1H-imidazol-4-yl)ethyl]glutathione | cytosol | 2.5.1.- | COX10 or ARID4B or DHDDS or UBIAD1 or TYW2 | 11669511
Formation of Methyl-Histidine | histidine + SAM <=> H+ + SAH + 3-Methylhistidine | cytosol | 2.1.1.- | - | 21962087